Starch and sucrose metabolism in Bifidobacterium longum subsp longum KACC 91563
Subsystem of AGORA2 Bifidobacterium longum subsp longum KACC 91563, a genome-scale metabolic model of Bifidobacterium longum subsp longum KACC 91563, version 2.01. It holds 22 reactions and 26 genes.

- cellobiose + Water -> 2 D-glucose in the cytosol. 1,4-beta-D-Glucan glucohydrolase (EC 3.2.1.21), encoded by BLNIAS_RS02105 or WP_014485758.1 or WP_041473693.1 or BLNIAS_RS09665 or BLNIAS_RS02295 or BLNIAS_RS09640 or BLNIAS_RS09670.
- 2 D-Glucose 1-phosphate + proton <-> Alpha-D-Glucose 1,6-bisphosphate + D-glucose in the cytosol. D Glucose 1 phosphate D glucose 1 phosphate 6 phosphotransferase, encoded by WP_007055890.1.
- Water + alpha-Methyl-D-glucoside <-> D-glucose + methanol in the cytosol. beta-glucosidase (methyl-alpha-D-glucoside) (EC 3.2.1.21), encoded by BLNIAS_RS09670 or BLNIAS_RS09640 or BLNIAS_RS02295 or WP_014485758.1 or BLNIAS_RS09665 or WP_041473693.1 or BLNIAS_RS02105.
- Water + beta-Methylglucoside <-> D-glucose + methanol in the cytosol. beta-glucosidase (EC 3.2.1.21), encoded by BLNIAS_RS09640 or BLNIAS_RS09670 or WP_041473693.1 or WP_014485758.1 or BLNIAS_RS09665 or BLNIAS_RS02105 or BLNIAS_RS02295.
- 2 Sucrose <-> 1F-beta-D-Fructosylsucrose + D-glucose in the cytosol. Sucrose:sucrose 1F-beta-D-fructosyltransferase, encoded by BLNIAS_RS07805 or WP_014485886.1.
- Dextrin + 5 Water -> 6 D-glucose in the cytosol. Maltodextrin glucosidase (dextrin) (EC 3.2.1.20), encoded by BLNIAS_RS09860 or BLNIAS_RS09560.
- Water + Sucrose 6-phosphate -> D-Fructose + D-Glucose 6-phosphate in the cytosol. beta-fructofuranosidase (EC 3.2.1.26), encoded by BLNIAS_RS02930.
- Glycogen + hydrogenphosphate -> D-Glucose 1-phosphate in the cytosol. glycogen phosphorylase, encoded by WP_007051721.1 or BLNIAS_RS09265.
- Water + Isomaltose, Brachiose -> 2 D-glucose in the cytosol. Isomaltose 6-alpha-D-glucanohydrolase (EC 3.2.1.10), encoded by BLNIAS_RS09860 or BLNIAS_RS09560.
- Water + Maltose 6-phosphate -> D-Glucose 6-phosphate + D-glucose in the cytosol. maltose-6-phosphate hydrolase (EC 3.2.1.122), no gene assigned.
- Water + alpha,alpha-Trehalose 6-phosphate -> hydrogenphosphate + Trehalose in the cytosol. trehalose-phosphatase (EC 3.1.3.12), encoded by WP_014485974.1.
- Water + Trehalose -> 2 D-glucose in the cytosol. Alpha, Alpha-Trehalase (EC 3.2.1.28), encoded by BLNIAS_RS06625 or WP_050797067.1.
- Maltose + maltotriose -> D-glucose + Maltotetraose in the cytosol. Amylomaltase (maltotriose) (EC 2.4.1.25), encoded by BLNIAS_RS08940 or BLNIAS_RS00845.
- Maltose + Maltotetraose -> D-glucose + maltopentaose in the cytosol. Amylomaltase (maltotetraose) (EC 2.4.1.25), encoded by BLNIAS_RS08940 or BLNIAS_RS00845.
- Maltose + maltopentaose -> D-glucose + Maltohexaose in the cytosol. Amylomaltase (maltopentaose) (EC 2.4.1.25), encoded by BLNIAS_RS08940 or BLNIAS_RS00845.
- Maltose + Maltohexaose -> D-glucose + maltoheptaose in the cytosol. Amylomaltase (maltohexaose) (EC 2.4.1.25), encoded by BLNIAS_RS00845 or BLNIAS_RS08940.
- Water + maltoheptaose -> D-glucose + Maltohexaose in the cytosol. Maltodextrin glucosidase (maltoheptaose) (EC 3.2.1.1), encoded by BLNIAS_RS09560 or BLNIAS_RS09860.
- Water + Maltohexaose -> D-glucose + maltopentaose in the cytosol. Maltodextrin glucosidase (maltohexaose) (EC 3.2.1.1), encoded by BLNIAS_RS09560 or BLNIAS_RS09860.
- Water + maltopentaose -> D-glucose + Maltotetraose in the cytosol. Maltodextrin glucosidase (maltopentaose) (EC 3.2.1.1), encoded by BLNIAS_RS09860 or BLNIAS_RS09560.
- Water + Maltotetraose -> D-glucose + maltotriose in the cytosol. Maltodextrin glucosidase (maltotetraose) (EC 3.2.1.1), encoded by BLNIAS_RS09560 or BLNIAS_RS09860.
- Water + maltotriose -> D-glucose + Maltose in the cytosol. Maltodextrin Glucosidase (Maltotriose) (EC 3.2.1.20), encoded by BLNIAS_RS09860 or BLNIAS_RS09560.
- Water + Maltose -> 2 D-glucose in the cytosol. Alpha-Glucosidase (EC 3.2.1.20), encoded by (BLNIAS_RS09560 or BLNIAS_RS09860) or (WP_014485948.1 or BLNIAS_RS08950 or WP_014485953.1 or BLNIAS_RS09850) or (BLNIAS_RS09010 or BLNIAS_RS08915).